A KEGG organism pathway
Organism: Bradyrhizobium japonicum E109 (Prokaryotes > Bacteria > Alphaproteobacteria > Bradyrhizobium) (part 1 of 2)
Derived from the reference map by orthology, which does not show that the pathway is active here.

Reaction sequence 1
(1) Uroporphyrinogen III => Precorrin 2. 2 S-Adenosyl-L-methionine + Uroporphyrinogen III <=> 2 S-Adenosyl-L-homocysteine + Precorrin 2 (R03194, EC 2.1.1.107). Catalysed by uroporphyrin-III C-methyltransferase / precorrin-2 dehydrogenase / sirohydrochlorin ferrochelatase: RN69_40425; uroporphyrin-III C-methyltransferase: RN69_31395.
(2) Precorrin 2 => Precorrin 3A. S-Adenosyl-L-methionine + Precorrin 2 <=> S-Adenosyl-L-homocysteine + Precorrin 3A + H+ (R03948, EC 2.1.1.130). Catalysed by precorrin-2/cobalt-factor-2 C20-methyltransferase: RN69_31430.
(3) Precorrin 3A => Precorrin 3B. Precorrin 3A + Oxygen + NADH + H+ <=> Precorrin 3B + NAD+ + H2O (R05217, EC 1.14.13.83). Catalysed by precorrin-3B synthase: RN69_31440.
(4) Precorrin 3B => Precorrin 4. S-Adenosyl-L-methionine + Precorrin 3B <=> S-Adenosyl-L-homocysteine + Precorrin 4 (R05180, EC 2.1.1.131). Catalysed by precorrin-3B C17-methyltransferase / cobalt-factor III methyltransferase: RN69_31425.
(5) Precorrin 4 => Precorrin 5. S-Adenosyl-L-methionine + Precorrin 4 <=> S-Adenosyl-L-homocysteine + Precorrin 5 (R05181, EC 2.1.1.133). Catalysed by precorrin-4/cobalt-precorrin-4 C11-methyltransferase: RN69_31405.
(6) Precorrin 5 => Precorrin 6X. Precorrin 6X + Acetate + S-Adenosyl-L-homocysteine <=> Precorrin 5 + S-Adenosyl-L-methionine + H2O (R05219, EC 2.1.1.152). Catalysed by precorrin-6A synthase: RN69_31385.
(7) Precorrin 6X => Precorrin 6Y. Precorrin 6Y + NADP+ <=> Precorrin 6X + NADPH + H+ (R05150, EC 1.3.1.54). Catalysed by precorrin-6A/cobalt-precorrin-6A reductase: RN69_31420.
(8) Precorrin 6Y => Precorrin 8X. 2 S-Adenosyl-L-methionine + Precorrin 6Y <=> 2 S-Adenosyl-L-homocysteine + Precorrin 8X + CO2 (R05149, EC 2.1.1.132). Catalysed by precorrin-6B C5,15-methyltransferase / cobalt-precorrin-6B C5,C15-methyltransferase: RN69_31415.
(9) Precorrin 8X <=> Hydrogenobyrinate (R05177, EC 5.4.99.61). Catalysed by precorrin-8X/cobalt-precorrin-8 methylmutase: cobH (RN69_31435).
(10) Hydrogenobyrinate => Hydrogenobyrinate a,c diamide. Hydrogenobyrinate + 2 L-Glutamine + 2 ATP + 2 H2O <=> Hydrogenobyrinate a,c diamide + 2 Orthophosphate + 2 L-Glutamate + 2 ADP (R05224, EC 6.3.5.9). Catalysed by cobyrinic acid a,c-diamide synthase: RN69_31400.
(11) Hydrogenobyrinate a,c diamide => Cob(II)yrinate a,c diamide. Hydrogenobyrinate a,c diamide + Cobalt ion + ATP + H2O <=> Cob(II)yrinate a,c diamide + Orthophosphate + ADP + H+ (R05227, EC 6.6.1.2). Catalysed by cobaltochelatase CobN: cobN (RN69_31445); cobaltochelatase CobS: RN69_00915; cobaltochelatase CobT: RN69_00905.

Reaction sequence 2
(1) Cob(II)yrinate a,c diamide => Adenosyl cobyrinate a,c diamide. 2 ATP + 2 Cob(II)yrinate a,c diamide + [Reduced NADPH---hemoprotein reductase] <=> 2 Triphosphate + 2 Adenosyl cobyrinate a,c diamide + [Oxidized NADPH---hemoprotein reductase] (R12184, EC 2.5.1.17). Catalysed by cob(I)alamin adenosyltransferase: RN69_07305; cob(I)alamin adenosyltransferase: RN69_31460.
(2) Adenosyl cobyrinate a,c diamide => Adenosyl cobyrinate hexaamide. Adenosyl cobyrinate a,c diamide + 4 L-Glutamine + 4 ATP + 4 H2O <=> Adenosyl cobyrinate hexaamide + 4 L-Glutamate + 4 Orthophosphate + 4 ADP (R05225, EC 6.3.5.10). Catalysed by adenosylcobyric acid synthase: RN69_31465.
(3) Adenosyl cobyrinate hexaamide => Adenosyl cobinamide. ATP + Adenosyl cobyrinate hexaamide + (R)-1-Aminopropan-2-ol <=> ADP + Orthophosphate + Adenosyl cobinamide (R07302, EC 6.3.1.10). Catalysed by cobalamin biosynthesis protein CobC: RN69_31470; adenosylcobinamide-phosphate synthase: RN69_31475.
(4) Adenosyl cobinamide => Adenosyl cobinamide phosphate. Adenosyl cobinamide + ATP <=> Adenosyl cobinamide phosphate + ADP (R05221, EC 2.7.1.156). Catalysed by adenosylcobinamide kinase / adenosylcobinamide-phosphate guanylyltransferase: RN69_31480. Alternatively: Adenosyl cobinamide + GTP <=> Adenosyl cobinamide phosphate + GDP (R06558, EC 2.7.1.156). Catalysed by adenosylcobinamide kinase / adenosylcobinamide-phosphate guanylyltransferase: RN69_31480.
Alternative to steps 3-4: Adenosyl cobyrinate hexaamide => Adenosyl cobinamide phosphate. Adenosyl cobyrinate hexaamide + D-1-Aminopropan-2-ol O-phosphate + ATP <=> Adenosyl cobinamide phosphate + ADP + Orthophosphate (R06529, EC 6.3.1.10). Catalysed by cobalamin biosynthesis protein CobC: RN69_31470; adenosylcobinamide-phosphate synthase: RN69_31475.
(5) Adenosyl cobinamide phosphate => Adenosine-GDP-cobinamide. Adenosyl cobinamide phosphate + GTP <=> Adenosine-GDP-cobinamide + Diphosphate (R05222, EC 2.7.7.62). Catalysed by adenosylcobinamide kinase / adenosylcobinamide-phosphate guanylyltransferase: RN69_31480.
(6) New starting compound: Dimethylbenzimidazole => N1-(5-Phospho-alpha-D-ribosyl)-5,6-dimethylbenzimidazole. Nicotinate D-ribonucleotide + Dimethylbenzimidazole <=> Nicotinate + N1-(5-Phospho-alpha-D-ribosyl)-5,6-dimethylbenzimidazole + H+ (R04148, EC 2.4.2.21). Catalysed by nicotinate-nucleotide--dimethylbenzimidazole phosphoribosyltransferase: RN69_31380.
(7) N1-(5-Phospho-alpha-D-ribosyl)-5,6-dimethylbenzimidazole => alpha-Ribazole. N1-(5-Phospho-alpha-D-ribosyl)-5,6-dimethylbenzimidazole + H2O <=> alpha-Ribazole + Orthophosphate (R04594, EC 3.1.3.73). Catalysed by alpha-ribazole phosphatase: RN69_21185, RN69_31375.
(8) Adenosine-GDP-cobinamide + alpha-Ribazole => Cobamide coenzyme. Cobamide coenzyme + GMP <=> Adenosine-GDP-cobinamide + alpha-Ribazole (R05223, EC 2.7.8.26). Catalysed by adenosylcobinamide-GDP ribazoletransferase: RN69_31485.

Reaction sequence 3
(1) L-Aspartate => Iminoaspartate. L-Aspartate + Oxygen <=> Iminoaspartate + Hydrogen peroxide (R00481, EC 1.4.3.16). Catalysed by L-aspartate oxidase: RN69_35300. Alternatively: L-Aspartate + NAD+ <=> Iminoaspartate + NADH + H+ (R07410, EC 1.4.1.21). Catalysed by aspartate dehydrogenase: RN69_13980. Alternatively: L-Aspartate + NADP+ <=> Iminoaspartate + NADPH + H+ (R07407, EC 1.4.1.21). Catalysed by aspartate dehydrogenase: RN69_13980.
(2) Iminoaspartate => Quinolinate. Quinolinate + 2 H2O + Orthophosphate <=> Iminoaspartate + Glycerone phosphate (R04292, EC 2.5.1.72). Catalysed by quinolinate synthase: RN69_35295.
(3) Quinolinate => Nicotinate D-ribonucleotide. Nicotinate D-ribonucleotide + Diphosphate + CO2 <=> Quinolinate + 5-Phospho-alpha-D-ribose 1-diphosphate (R03348, EC 2.4.2.19). Catalysed by nicotinate-nucleotide pyrophosphorylase (carboxylating): RN69_35305.
(4) Nicotinate D-ribonucleotide => Deamino-NAD+. ATP + Nicotinate D-ribonucleotide <=> Diphosphate + Deamino-NAD+ (R03005, EC 2.7.7.18). Catalysed by nicotinate-nucleotide adenylyltransferase: RN69_01910.
(5) Deamino-NAD+ => NAD+. ATP + Deamino-NAD+ + Ammonia <=> AMP + Diphosphate + NAD+ (R00189, EC 6.3.1.5). Catalysed by NAD+ synthase: RN69_29460, nadE (RN69_30690). Alternatively: ATP + Deamino-NAD+ + L-Glutamine + H2O <=> AMP + Diphosphate + NAD+ + L-Glutamate (R00257, EC 6.3.5.1). Catalysed by NAD+ synthase (glutamine-hydrolysing): nadE (RN69_25040).

Reaction sequence 4 (genes listed for only part of it)
(1) GTP => Formamidopyrimidine nucleoside triphosphate. GTP + H2O <=> Formamidopyrimidine nucleoside triphosphate (R00428, EC 3.5.4.16). Catalysed by GTP cyclohydrolase IA: RN69_20550.
(2) Formamidopyrimidine nucleoside triphosphate => 2,5-Diaminopyrimidine nucleoside triphosphate. Formamidopyrimidine nucleoside triphosphate + H2O <=> 2,5-Diaminopyrimidine nucleoside triphosphate + Formate (R05046, EC 3.5.4.16). Catalysed by GTP cyclohydrolase IA: RN69_20550.
(3) 2,5-Diaminopyrimidine nucleoside triphosphate <=> 2,5-Diamino-6-(5'-triphosphoryl-3',4'-trihydroxy-2'-oxopentyl)-amino-4-oxopyrimidine (R05048, EC 3.5.4.16). Catalysed by GTP cyclohydrolase IA: RN69_20550.
(4) 2,5-Diamino-6-(5'-triphosphoryl-3',4'-trihydroxy-2'-oxopentyl)-amino-4-oxopyrimidine => 7,8-Dihydroneopterin 3'-triphosphate. 7,8-Dihydroneopterin 3'-triphosphate + H2O <=> 2,5-Diamino-6-(5'-triphosphoryl-3',4'-trihydroxy-2'-oxopentyl)-amino-4-oxopyrimidine (R04639, EC 3.5.4.16). Catalysed by GTP cyclohydrolase IA: RN69_20550.
(5) 7,8-Dihydroneopterin 3'-triphosphate => Dihydroneopterin phosphate. Reaction R04638. No gene is listed for this step.
(6) Dihydroneopterin phosphate => 7,8-Dihydroneopterin. Reaction R04621. No gene is listed for this step.
Alternative to steps 5-6: 7,8-Dihydroneopterin 3'-triphosphate => 7,8-Dihydroneopterin. 7,8-Dihydroneopterin 3'-triphosphate + 3 H2O <=> 7,8-Dihydroneopterin + 3 Orthophosphate (R04620, EC 3.1.3.1). Catalysed by alkaline phosphatase: RN69_02405; alkaline phosphatase D: RN69_02470, RN69_34895.
(7) 7,8-Dihydroneopterin => 6-(Hydroxymethyl)-7,8-dihydropterin. 7,8-Dihydroneopterin <=> Glycolaldehyde + 6-(Hydroxymethyl)-7,8-dihydropterin (R03504, EC 4.1.2.25). Catalysed by 7,8-dihydroneopterin aldolase/epimerase/oxygenase: RN69_32520.
(8) 6-(Hydroxymethyl)-7,8-dihydropterin => 6-Hydroxymethyl-7,8-dihydropterin diphosphate. ATP + 6-(Hydroxymethyl)-7,8-dihydropterin <=> AMP + 6-Hydroxymethyl-7,8-dihydropterin diphosphate (R03503, EC 2.7.6.3). Catalysed by 2-amino-4-hydroxy-6-hydroxymethyldihydropteridine diphosphokinase: RN69_32525.
(9) From the product of step 7: 6-(Hydroxymethyl)-7,8-dihydropterin => Dihydropteroate. 6-(Hydroxymethyl)-7,8-dihydropterin + 4-Aminobenzoate <=> Dihydropteroate + H2O (R03066, EC 2.5.1.15). Catalysed by dihydropteroate synthase: RN69_32515.
(10) From the product of step 8: 6-Hydroxymethyl-7,8-dihydropterin diphosphate => Dihydropteroate. 6-Hydroxymethyl-7,8-dihydropterin diphosphate + 4-Aminobenzoate <=> Diphosphate + Dihydropteroate (R03067, EC 2.5.1.15). Catalysed by dihydropteroate synthase: RN69_32515.
(11) Dihydropteroate => Dihydrofolate. ATP + Dihydropteroate + L-Glutamate <=> ADP + Orthophosphate + Dihydrofolate (R02237, EC 6.3.2.12, 6.3.2.17). Catalysed by dihydrofolate synthase / folylpolyglutamate synthase: RN69_03660.
(12) Dihydrofolate <=> Tetrahydrofolate. Tetrahydrofolate + NAD+ <=> Dihydrofolate + NADH + H+ (R00936, EC 1.5.1.3). Catalysed by dihydrofolate reductase: RN69_14275. Alternatively: Tetrahydrofolate + NADP+ <=> Dihydrofolate + NADPH + H+ (R00939, EC 1.5.1.3). Catalysed by dihydrofolate reductase: RN69_14275.

Reaction sequence 5
(1) UMP <=> UDP. ATP + UMP <=> ADP + UDP (R00158, EC 2.7.4.22). Catalysed by uridylate kinase: pyrH (RN69_23650).
(2) UDP <=> UTP. ATP + UDP <=> ADP + UTP (R00156, EC 2.7.4.6). Catalysed by nucleoside-diphosphate kinase: ndk (RN69_27600).
(3) UTP => CTP. ATP + UTP + Ammonia <=> ADP + Orthophosphate + CTP (R00571, EC 6.3.4.2). Catalysed by CTP synthase: RN69_23905. Alternatively: ATP + UTP + L-Glutamine + H2O <=> ADP + Orthophosphate + CTP + L-Glutamate (R00573, EC 6.3.4.2). Catalysed by CTP synthase: RN69_23905.
(4) CTP <=> CDP. ATP + CDP <=> ADP + CTP (R00570, EC 2.7.4.6). Catalysed by nucleoside-diphosphate kinase: ndk.

Reaction sequence 6
(1) L-Valine <=> 3-Methyl-2-oxobutanoic acid. L-Valine + 2-Oxoglutarate <=> 3-Methyl-2-oxobutanoic acid + L-Glutamate (R01214, EC 2.6.1.42). Catalysed by branched-chain amino acid aminotransferase: RN69_01190, RN69_09040.
(2) 3-Methyl-2-oxobutanoic acid => 2-Dehydropantoate. 5,10-Methylenetetrahydrofolate + 3-Methyl-2-oxobutanoic acid + H2O <=> Tetrahydrofolate + 2-Dehydropantoate (R01226, EC 2.1.2.11). Catalysed by 3-methyl-2-oxobutanoate hydroxymethyltransferase: RN69_27080, RN69_37635.
(3) 2-Dehydropantoate => (R)-Pantoate. (R)-Pantoate + NADP+ <=> 2-Dehydropantoate + NADPH + H+ (R02472, EC 1.1.1.169). Catalysed by 2-dehydropantoate 2-reductase: RN69_00615, RN69_00705, RN69_02730, RN69_24795, RN69_32070.
(4) New starting compound: L-Aspartate => beta-Alanine. L-Aspartate <=> beta-Alanine + CO2 (R00489, EC 4.1.1.11). Catalysed by aspartate 1-decarboxylase: RN69_37665.
(5) (R)-Pantoate + beta-Alanine => Pantothenate. ATP + (R)-Pantoate + beta-Alanine <=> AMP + Diphosphate + Pantothenate (R02473, EC 6.3.2.1). Catalysed by pantoate--beta-alanine ligase: RN69_22080, RN69_37630, RN69_38725.

Reaction sequence 7
(1) Pantothenate => D-4'-Phosphopantothenate. ATP + Pantothenate <=> ADP + D-4'-Phosphopantothenate (R03018, EC 2.7.1.33). Catalysed by type I pantothenate kinase: RN69_03065.
(2) D-4'-Phosphopantothenate => (R)-4'-Phosphopantothenoyl-L-cysteine. CTP + D-4'-Phosphopantothenate + L-Cysteine <=> CMP + Diphosphate + (R)-4'-Phosphopantothenoyl-L-cysteine (R04231, EC 6.3.2.5). Catalysed by phosphopantothenoylcysteine decarboxylase / phosphopantothenate---cysteine ligase: RN69_03730.
(3) (R)-4'-Phosphopantothenoyl-L-cysteine => Pantetheine 4'-phosphate. (R)-4'-Phosphopantothenoyl-L-cysteine <=> Pantetheine 4'-phosphate + CO2 (R03269, EC 4.1.1.36). Catalysed by phosphopantothenoylcysteine decarboxylase / phosphopantothenate---cysteine ligase: RN69_03730.
(4) Pantetheine 4'-phosphate => Dephospho-CoA. ATP + Pantetheine 4'-phosphate <=> Diphosphate + Dephospho-CoA (R03035, EC 2.7.7.3). Catalysed by pantetheine-phosphate adenylyltransferase: RN69_24510.
(5) Dephospho-CoA => CoA. ATP + Dephospho-CoA <=> ADP + CoA (R00130, EC 2.7.1.24). Catalysed by dephospho-CoA kinase: RN69_02980.

Reaction sequence 8
(1) Pimeloyl-[acyl-carrier protein] => 8-Amino-7-oxononanoate. Pimeloyl-[acyl-carrier protein] + L-Alanine <=> 8-Amino-7-oxononanoate + Acyl-carrier protein + CO2 (R10124, EC 2.3.1.47). Catalysed by 8-amino-7-oxononanoate synthase: RN69_37660.
(2) New starting compound: Pimeloyl-CoA => 8-Amino-7-oxononanoate. Pimeloyl-CoA + L-Alanine <=> 8-Amino-7-oxononanoate + CoA + CO2 (R03210, EC 2.3.1.47). Catalysed by 8-amino-7-oxononanoate synthase: RN69_37660.
(3) 8-Amino-7-oxononanoate => 7,8-Diaminononanoate. S-Adenosyl-L-methionine + 8-Amino-7-oxononanoate <=> S-Adenosyl-4-methylthio-2-oxobutanoate + 7,8-Diaminononanoate (R03231, EC 2.6.1.62). Catalysed by adenosylmethionine---8-amino-7-oxononanoate aminotransferase: RN69_37650.
(4) 7,8-Diaminononanoate => Dethiobiotin. ATP + 7,8-Diaminononanoate + CO2 <=> ADP + Orthophosphate + Dethiobiotin (R03182, EC 6.3.3.3). Catalysed by dethiobiotin synthetase: RN69_37655.
(5) Dethiobiotin => Biotin. Dethiobiotin + Sulfur donor + 2 S-Adenosyl-L-methionine + 2 e- + 2 H+ <=> Biotin + 2 L-Methionine + 2 5'-Deoxyadenosine (R01078, EC 2.8.1.6). Catalysed by biotin synthase: RN69_32015, RN69_37670.

Reaction sequence 9
(1) GTP => (8S)-3',8-Cyclo-7,8-dihydroguanosine 5'-triphosphate. GTP + S-Adenosyl-L-methionine + Reduced acceptor <=> (8S)-3',8-Cyclo-7,8-dihydroguanosine 5'-triphosphate + 5'-Deoxyadenosine + L-Methionine + Acceptor (R09394, EC 4.1.99.22). Catalysed by GTP 3',8-cyclase: RN69_29685.
(2) (8S)-3',8-Cyclo-7,8-dihydroguanosine 5'-triphosphate => Precursor Z. (8S)-3',8-Cyclo-7,8-dihydroguanosine 5'-triphosphate + H2O <=> Precursor Z + Diphosphate (R11372, EC 4.6.1.17). Catalysed by cyclic pyranopterin monophosphate synthase: moaC (RN69_23870).
(3) Precursor Z => Molybdopterin. Precursor Z + 2 Thiocarboxy-[sulfur-carrier protein] <=> Molybdopterin + 2 Sulfur-carrier protein (R09395, EC 2.8.1.12). Catalysed by molybdopterin synthase catalytic subunit: RN69_08970.
(4) Molybdopterin => Adenylated molybdopterin. ATP + Molybdopterin <=> Diphosphate + Adenylated molybdopterin (R09726, EC 2.7.7.75). Catalysed by molybdopterin adenylyltransferase: RN69_35460.
(5) Adenylated molybdopterin => Molybdoenzyme molybdenum cofactor. Adenylated molybdopterin + Molybdate <=> Molybdoenzyme molybdenum cofactor + AMP + H2O (R09735, EC 2.10.1.1). Catalysed by molybdopterin molybdotransferase: RN69_23820, RN69_36520, RN69_36545, RN69_36550.

Reaction sequence 10
(1) IMP => N6-(1,2-Dicarboxyethyl)-AMP. GTP + IMP + L-Aspartate <=> GDP + Orthophosphate + N6-(1,2-Dicarboxyethyl)-AMP (R01135, EC 6.3.4.4). Catalysed by adenylosuccinate synthase: RN69_11515.
(2) N6-(1,2-Dicarboxyethyl)-AMP => AMP. N6-(1,2-Dicarboxyethyl)-AMP <=> Fumarate + AMP (R01083, EC 4.3.2.2). Catalysed by adenylosuccinate lyase: RN69_19605.
(3) AMP => ADP. ATP + AMP <=> 2 ADP (R00127, EC 2.7.4.3). Catalysed by adenylate kinase: RN69_21395.
(4) ADP => ATP. ATP + NDP <=> ADP + Nucleoside triphosphate (R00331, EC 2.7.4.6). Catalysed by nucleoside-diphosphate kinase: ndk.

Reaction sequence 11
(1) Octanoyl-[acp] => [Lipoyl-carrier protein E2]-N6-octanoyl-L-lysine. Octanoyl-[acp] + Lipoyl-carrier protein E2 <=> [Lipoyl-carrier protein E2]-N6-octanoyl-L-lysine + Acyl-carrier protein (R12427, EC 2.3.1.181). Catalysed by lipoyl(octanoyl) transferase: RN69_21960.
(2) [Lipoyl-carrier protein E2]-N6-octanoyl-L-lysine => Enzyme N6-(dihydrolipoyl)lysine. [Lipoyl-carrier protein E2]-N6-octanoyl-L-lysine + [Fe-S] cluster scaffold protein carrying a [4Fe-4S]2+ cluster + 2 S-Adenosyl-L-methionine + 2 Reduced [2Fe-2S] ferredoxin + 8 H+ <=> Enzyme N6-(dihydrolipoyl)lysine + [Fe-S] cluster scaffold protein + 2 Hydrogen sulfide + 4 Fe2+ + 2 L-Methionine + 2 5'-Deoxyadenosine + 2 Oxidized [2Fe-2S] ferredoxin (R12423, EC 2.8.1.8). Catalysed by lipoyl synthase: RN69_25665.
(3) From the substrate of step 1: Octanoyl-[acp] => [Glycine cleavage system H]-N6-octanoyl-L-lysine. Octanoyl-[acp] + Glycine cleavage system H <=> [Glycine cleavage system H]-N6-octanoyl-L-lysine + Acyl-carrier protein (R12428, EC 2.3.1.181). Catalysed by lipoyl(octanoyl) transferase: RN69_21960.
(4) [Glycine cleavage system H]-N6-octanoyl-L-lysine => Dihydrolipoylprotein. [Glycine cleavage system H]-N6-octanoyl-L-lysine + [Fe-S] cluster scaffold protein carrying a [4Fe-4S]2+ cluster + 2 S-Adenosyl-L-methionine + 2 Reduced [2Fe-2S] ferredoxin + 8 H+ <=> Dihydrolipoylprotein + [Fe-S] cluster scaffold protein + 2 Hydrogen sulfide + 4 Fe2+ + 2 L-Methionine + 2 5'-Deoxyadenosine + 2 Oxidized [2Fe-2S] ferredoxin (R12424, EC 2.8.1.8). Catalysed by lipoyl synthase: RN69_25665.

Reaction sequence 12
(1) L-Glutamate => gamma-L-Glutamyl-L-cysteine. ATP + L-Glutamate + L-Cysteine <=> ADP + Orthophosphate + gamma-L-Glutamyl-L-cysteine (R00894, EC 6.3.2.2). Catalysed by glutamate---cysteine ligase: RN69_42105.
(2) gamma-L-Glutamyl-L-cysteine => Glutathione. ATP + gamma-L-Glutamyl-L-cysteine + Glycine <=> ADP + Orthophosphate + Glutathione (R00497, EC 6.3.2.3). Catalysed by glutathione synthase: RN69_03115.

Reaction sequence 13 (genes listed for only part of it)
(1) Uroporphyrinogen III => Precorrin 2. Reaction R03194 (RN69_40425, RN69_31395), as in step 1 of reaction sequence 1.
(2) Precorrin 2 => Sirohydrochlorin. Precorrin 2 + NAD+ <=> Sirohydrochlorin + NADH + H+ (R03947, EC 1.3.1.76). Catalysed by uroporphyrin-III C-methyltransferase / precorrin-2 dehydrogenase / sirohydrochlorin ferrochelatase: RN69_40425.
(3) Sirohydrochlorin => Cobalt-sirohydrochlorin. Reaction R05807. No gene is listed for this step.
(4) Cobalt-sirohydrochlorin => Cobalt-factor III. Cobalt-sirohydrochlorin + S-Adenosyl-L-methionine <=> Cobalt-factor III + S-Adenosyl-L-homocysteine (R05808, EC 2.1.1.151). Catalysed by precorrin-2/cobalt-factor-2 C20-methyltransferase: RN69_31430.
(5) Cobalt-factor III => Cobalt-precorrin 4. S-Adenosyl-L-methionine + Cobalt-factor III + Reduced acceptor <=> S-Adenosyl-L-homocysteine + Cobalt-precorrin 4 + Acceptor (R11580, EC 2.1.1.272). Catalysed by precorrin-3B C17-methyltransferase / cobalt-factor III methyltransferase: RN69_31425.
(6) Cobalt-precorrin 4 => Cobalt-precorrin 5A. Cobalt-precorrin 4 + S-Adenosyl-L-methionine <=> Cobalt-precorrin 5A + S-Adenosyl-L-homocysteine (R05810, EC 2.1.1.271). Catalysed by precorrin-4/cobalt-precorrin-4 C11-methyltransferase: RN69_31405.
(7) Cobalt-precorrin 5A => Cobalt-precorrin 5B. Cobalt-precorrin 5A + H2O <=> Cobalt-precorrin 5B + Acetaldehyde (R07772, EC 3.7.1.12). Catalysed by cobalt-precorrin 5A hydrolase: RN69_31410.
(8) Cobalt-precorrin 5B => Cobalt-precorrin 6. Reaction R07773. No gene is listed for this step.
(9) Cobalt-precorrin 6 => Cobalt-dihydro-precorrin 6. Cobalt-precorrin 6 + NADH + H+ <=> Cobalt-dihydro-precorrin 6 + NAD+ (R05812, EC 1.3.1.106). Catalysed by precorrin-6A/cobalt-precorrin-6A reductase: RN69_31420.
(10) Cobalt-dihydro-precorrin 6 => Cobalt-precorrin 7. Cobalt-dihydro-precorrin 6 + S-Adenosyl-L-methionine <=> Cobalt-precorrin 7 + S-Adenosyl-L-homocysteine + CO2 (R07774, EC 2.1.1.196). Catalysed by precorrin-6B C5,15-methyltransferase / cobalt-precorrin-6B C5,C15-methyltransferase: RN69_31415.
(11) Cobalt-precorrin 7 => Cobalt-precorrin 8. Cobalt-precorrin 7 + S-Adenosyl-L-methionine <=> Cobalt-precorrin 8 + S-Adenosyl-L-homocysteine (R07775, EC 2.1.1.289). Catalysed by precorrin-6B C5,15-methyltransferase / cobalt-precorrin-6B C5,C15-methyltransferase: RN69_31415.
(12) Cobalt-precorrin 8 <=> Cobyrinate (R05814, EC 5.4.99.60). Catalysed by precorrin-8X/cobalt-precorrin-8 methylmutase: cobH.
(13) Cobyrinate => Cob(II)yrinate a,c diamide. Cobyrinate + 2 L-Glutamine + 2 ATP + 2 H2O <=> Cob(II)yrinate a,c diamide + 2 L-Glutamate + 2 ADP + 2 Orthophosphate (R05815, EC 6.3.5.11). Catalysed by cobyrinic acid a,c-diamide synthase: RN69_31400.

Reaction sequence 14 (genes listed for only part of it)
(1) L-Glutamate => L-Glutamyl-tRNA(Glu). tRNA(Glu) + L-Glutamate + ATP <=> L-Glutamyl-tRNA(Glu) + Diphosphate + AMP (R05578, EC 6.1.1.17). Catalysed by glutamyl-tRNA synthetase: RN69_23755.
(2) L-Glutamyl-tRNA(Glu) => (S)-4-Amino-5-oxopentanoate. Reaction R04109. No gene is listed for this step.
(3) (S)-4-Amino-5-oxopentanoate => 5-Aminolevulinate. 5-Aminolevulinate <=> (S)-4-Amino-5-oxopentanoate (R02272, EC 5.4.3.8). Catalysed by glutamate-1-semialdehyde 2,1-aminomutase: RN69_13640.
(4) 5-Aminolevulinate => Porphobilinogen. 2 5-Aminolevulinate <=> Porphobilinogen + 2 H2O (R00036, EC 4.2.1.24). Catalysed by porphobilinogen synthase: RN69_22670.
(5) Porphobilinogen => Hydroxymethylbilane. 4 Porphobilinogen + H2O <=> Hydroxymethylbilane + 4 Ammonia (R00084, EC 2.5.1.61). Catalysed by hydroxymethylbilane synthase: RN69_36070.
(6) Hydroxymethylbilane => Uroporphyrinogen III. Hydroxymethylbilane <=> Uroporphyrinogen III + H2O (R03165, EC 4.2.1.75). Catalysed by uroporphyrinogen-III synthase: RN69_02625, RN69_18165.
(7) Uroporphyrinogen III => Coproporphyrinogen III. Uroporphyrinogen III <=> Coproporphyrinogen III + 4 CO2 (R03197, EC 4.1.1.37). Catalysed by uroporphyrinogen decarboxylase: RN69_36065.
(8) Coproporphyrinogen III => Protoporphyrinogen IX. Coproporphyrinogen III + Oxygen <=> Protoporphyrinogen IX + 2 CO2 + 2 H2O (R03220, EC 1.3.3.3). Catalysed by coproporphyrinogen III oxidase: RN69_35620. Alternatively: Coproporphyrinogen III + 2 S-Adenosyl-L-methionine <=> Protoporphyrinogen IX + 2 CO2 + 2 L-Methionine + 2 5'-Deoxyadenosine (R06895, EC 1.3.98.3). Catalysed by oxygen-independent coproporphyrinogen III oxidase: RN69_11375, RN69_38085.
(9) Protoporphyrinogen IX => Protoporphyrin. Protoporphyrinogen IX + 3 Acceptor <=> Protoporphyrin + 3 Reduced acceptor (R12605, EC 1.3.99.-). Catalysed by protoporphyrinogen IX oxidase: RN69_02960.
(10) Protoporphyrin => Heme. Protoporphyrin + Fe2+ <=> Heme + 2 H+ (R00310, EC 4.98.1.1). Catalysed by protoporphyrin/coproporphyrin ferrochelatase: hemH (RN69_08025).

Reaction sequence 15
(1) GTP => 2,5-Diamino-6-(5-phospho-D-ribosylamino)pyrimidin-4(3H)-one. GTP + 4 H2O <=> Formate + 2,5-Diamino-6-(5-phospho-D-ribosylamino)pyrimidin-4(3H)-one + 2 Orthophosphate (R00425, EC 3.5.4.25). Catalysed by 3,4-dihydroxy 2-butanone 4-phosphate synthase / GTP cyclohydrolase II: RN69_34855.
(2) 2,5-Diamino-6-(5-phospho-D-ribosylamino)pyrimidin-4(3H)-one => 5-Amino-6-(5'-phosphoribosylamino)uracil. 2,5-Diamino-6-(5-phospho-D-ribosylamino)pyrimidin-4(3H)-one + H2O <=> 5-Amino-6-(5'-phosphoribosylamino)uracil + Ammonia (R03459, EC 3.5.4.26). Catalysed by diaminohydroxyphosphoribosylaminopyrimidine deaminase / 5-amino-6-(5-phosphoribosylamino)uracil reductase: RN69_22705.

The pathway described above: Biosynthesis of cofactors - Bradyrhizobium japonicum E109
KEGG pathway bjp01240
Class: Pathway map
